Cysteine and methionine metabolism in an organism or community that the file does not name
Subsystem of workspaceWorkingMsiModel25Aug (franciscozorrilla/Chalmers-iGEM2018), a genome-scale metabolic model of an organism or community that the file does not name. It holds 41 reactions and 44 genes.

reaction | equation | compartment | EC | gene rule | PMID
r_0013: 2,3-diketo-5-methylthio-1-phosphopentane degradation reaction | 5-(methylsulfanyl)-2,3-dioxopentyl phosphate + 3 H2O => 4-methylthio-2-oxobutanoate + formate + 6 H+ + phosphate | system | 1.13.11.54, 3.1.3.77 | KQC44279.1 and KQC41774.1 | -
r_0029: 2-oxo-4-methyl-3-carboxypentanoate decarboxylation | (2S)-2-isopropyl-3-oxosuccinate + H+ => 4-methyl-2-oxopentanoate + CO2 | system | 2.6.1.42 | KQC42840.1 or KQC43370.1 | -
r_0699: leucine transaminase | 2-oxoglutarate + L-leucine <=> 4-methyl-2-oxopentanoate + L-glutamate | system | 2.6.1.42 | KQC42840.1 or KQC43370.1 | -
r_0018: 2-aminoadipate transaminase | 2-oxoadipic acid + L-glutamate <=> 2-oxoglutarate + L-2-aminoadipate | system | 2.6.1.39, 2.6.1.57, 2.6.1.7 | KQC43024.1 or KQC44052.1 or KQC44463.1 | -
r_0216: aspartate transaminase | 2-oxoglutarate + L-aspartate <=> L-glutamate + oxaloacetate | system | 2.6.1.1 | KQC42154.1 or KQC42727.1 | -
r_0217: aspartate transaminase | L-glutamate + oxaloacetate => 2-oxoglutarate + L-aspartate | system | 2.6.1.1 | KQC42154.1 or KQC42727.1 | -
r_0663: isoleucine transaminase | 2-oxoglutarate + L-isoleucine <=> (S)-3-methyl-2-oxopentanoate + L-glutamate | system | 2.6.1.42 | KQC42840.1 or KQC43370.1 | -
r_0460: gamma-glutamylcysteine synthetase | ATP + L-cysteine + L-glutamate => ADP + H+ + L-gamma-glutamyl-L-cysteine + phosphate | system | 6.3.2.2 | KQC43064.1 | -
r_0485: glutathione synthetase | ATP + L-gamma-glutamyl-L-cysteine + L-glycine => ADP + glutathione + H+ + phosphate | system | 6.3.2.3 | KQC41182.1 | -
r_0851: phenylalanine transaminase | 2-oxoglutarate + L-phenylalanine <=> keto-phenylpyruvate + L-glutamate | system | 2.6.1.39, 2.6.1.57 | KQC44052.1 | -
r_1063: tyrosine transaminase | 3-(4-hydroxyphenyl)pyruvate + L-glutamate <=> 2-oxoglutarate + L-tyrosine | system | 2.6.1.39, 2.6.1.57 | KQC44052.1 | -
r_0681: L-erythro-4-hydroxyglutamate:2-oxoglutarate aminotransferase | 2-oxoglutarate + erythro-4-hydroxy-L-glutamic acid => 4-hydroxy-2-oxoglutarate + L-glutamate | system | 2.6.1.1 | KQC42154.1 or KQC42727.1 | -
r_1065: tyrosine transaminase | 3-(4-hydroxyphenyl)pyruvate + L-glutamate => 2-oxoglutarate + L-tyrosine | system | 2.6.1.1 | KQC42154.1 or KQC42727.1 | -
r_1056: tryptophan transaminase | 2-oxoglutarate + L-tryptophan => indole-3-pyruvate + L-glutamate | system | 2.6.1.39, 2.6.1.57 | KQC44052.1 | -
r_1087: valine transaminase | 2-oxoglutarate + L-valine <=> 3-methyl-2-oxobutanoate + L-glutamate | system | 2.6.1.42 | KQC42840.1 or KQC43370.1 | -
r_0215: aspartate kinase | ATP + L-aspartate => 4-phospho-L-aspartate + ADP | system | 2.7.2.4 | KQC44364.1 | -
r_0219: aspartate-semialdehyde dehydrogenase | 4-phospho-L-aspartate + H+ + NADPH => L-aspartate 4-semialdehyde + NADP(+) + phosphate | system | 1.2.1.11 | KQC44820.1 | -
r_0546: homoserine dehydrogenase (NADH) | H+ + L-aspartate 4-semialdehyde + NADH => L-homoserine + NAD | system | 1.1.1.3 | KQC42848.1 | -
r_0549: homoserine O-trans-acetylase | acetyl-CoA + L-homoserine => CoA + O-acetyl-L-homoserine | system | 2.3.1.31 | KQC41591.1 | -
r_0311: cystathionine gamma-synthase | L-cysteine + O-acetyl-L-homoserine => acetate + H+ + L-cystathionine | system | 2.5.1.48 | KQC41692.1 or KQC42079.1 or KQC42858.1 | -
r_0308: cystathionine b-lyase | H2O + L-cystathionine => ammonium + L-homocysteine + pyruvate | system | 4.4.1.8 | KQC44037.1 or KQC44105.1 | -
r_0085: 5-methyltetrahydropteroyltriglutamate-homocysteine S-methyltransferase | 5-methyltetrahydropteroyltri-L-glutamic acid + L-homocysteine => L-methionine + tetrahydropteroyltri-L-glutamic acid | system | 2.1.1.14 | KQC44406.1 | -
r_0726: methionine adenosyltransferase | ATP + H2O + L-methionine => diphosphate + phosphate + S-adenosyl-L-methionine | system | 2.5.1.6 | KQC42287.1 or KQC44508.1 | -
r_0145: adenosylmethionine decarboxylase | H+ + S-adenosyl-L-methionine => CO2 + S-adenosylmethioninamine | system | 4.1.1.50 | KQC41184.1 | -
r_1001: spermidine synthase | putrescine + S-adenosylmethioninamine => 5'-S-methyl-5'-thioadenosine + H+ + spermidine | system | 2.5.1.16 | KQC40678.1 or KQC42265.1 | -
r_0075: 5'-methylthioadenosine phosphorylase | 5'-S-methyl-5'-thioadenosine + phosphate => adenine + S-methyl-5-thio-alpha-D-ribose 1-phosphate | system | 2.4.2.28 | KQC42144.1 | -
r_1002: spermine synthase | S-adenosylmethioninamine + spermidine => 5'-S-methyl-5'-thioadenosine + H+ + spermine | system | 2.5.1.22 | KQC40678.1 or KQC42265.1 | -
r_0544: homocysteine S-methyltransferase | L-homocysteine + S-adenosyl-L-methionine => H+ + L-methionine + S-adenosyl-L-homocysteine | system | 2.1.1.10 | KQC40372.1 or KQC42067.1 or KQC42076.1 | -
r_0144: adenosylhomocysteinase | H2O + S-adenosyl-L-homocysteine => adenosine + L-homocysteine | system | 3.3.1.1 | KQC44354.1 | -
r_0309: cystathionine beta-synthase | L-homocysteine + L-serine => H2O + L-cystathionine | system | 4.2.1.22 | KQC43740.1 or KQC43868.1 | -
r_0310: cystathionine g-lyase | H2O + L-cystathionine => 2-oxobutanoate + ammonium + L-cysteine | system | 4.4.1.1 | KQC45748.1 | -
r_0815: O-succinylhomoserine lyase (L-cysteine) | L-cysteine + O-succinyl-L-homoserine <=> H+ + L-cystathionine + succinate | system | 4.4.1.1 | KQC41692.1 or KQC42079.1 or KQC42858.1 or KQC45748.1 | -
r_0727: methionine synthase | 5-methyltetrahydrofolate + L-homocysteine => H+ + L-methionine + THF | system | 2.1.1.14 | KQC44406.1 | -
r_0812: O-acetylhomoserine (thiol)-lyase | methanethiol + O-acetyl-L-homoserine => acetate + H+ + L-methionine | system | 2.5.1.47, 2.5.1.49 | KQC42387.1 | -
r_0813: O-acetylhomoserine (thiol)-lyase | hydrogen sulfide + O-acetyl-L-homoserine => acetate + H+ + L-homocysteine | system | 2.5.1.47, 2.5.1.49 | KQC42387.1 | -
r_0547: homoserine dehydrogenase (NADP) | H+ + L-aspartate 4-semialdehyde + NADPH => L-homoserine + NADP(+) | system | 1.1.1.3 | KQC42848.1 | -
r_0713: malate dehydrogenase | (S)-malate + NAD <=> H+ + NADH + oxaloacetate | system | 1.1.1.37 | KQC41252.1 or KQC42707.1 or KQC45029.1 | -
r_0312: cysteine synthase | hydrogen sulfide + O-acetyl-L-serine => acetate + H+ + L-cysteine | system | 2.5.1.47, 2.5.1.49 | KQC42387.1 | -
r_0689: L-serine deaminase | L-serine => ammonium + pyruvate | system | 4.3.1.17, 4.3.1.19 | KQC43360.1 or KQC45318.1 | -
r_0692: L-threonine deaminase | L-threonine => 2-oxobutanoate + ammonium | system | 4.3.1.17, 4.3.1.19 | KQC42822.1 or KQC43360.1 or KQC44400.1 or KQC45318.1 | -
r_0943: purine-nucleoside phosphorylase | nicotinamide ribose + phosphate => alpha-D-ribose 1-phosphate(2-) + H+ + nicotinamide | system | 2.4.2.1, 2.4.2.28, 3.2.2.3 | KQC44600.1 and KQC42144.1 and KQC42311.1 | -

Genes: KQC44279.1, KQC41774.1, KQC43024.1, KQC44052.1, KQC44463.1, KQC42840.1, KQC43370.1, KQC42144.1, KQC44406.1, KQC44354.1, KQC41184.1, KQC44364.1, KQC42154.1, KQC42727.1, KQC44820.1, KQC44037.1, KQC44105.1, KQC43740.1, KQC43868.1, KQC45748.1, KQC41692.1, KQC42079.1, KQC42858.1, KQC42387.1, KQC43064.1, KQC41182.1, KQC40372.1, KQC42067.1, KQC42076.1, KQC42848.1, KQC41591.1, KQC43360.1, KQC45318.1, KQC42822.1, KQC44400.1, KQC41252.1, KQC42707.1, KQC45029.1, KQC42287.1, KQC44508.1, KQC44600.1, KQC42311.1, KQC40678.1, KQC42265.1